Biosynthesis of secondary metabolites - Palleronia sp. THAF1 (part 2 of 3)
KEGG pathway maru01110
Organism: Palleronia sp. THAF1 (Prokaryotes > Bacteria > Alphaproteobacteria > Palleronia)
Derived from the reference map by orthology, which does not show that the pathway is active here.

## Ubiquinone biosynthesis, prokaryotes, chorismate (+ polyprenyl-PP) => ubiquinol (module M00117, partly present)
(3) 4-Hydroxy-3-polyprenylbenzoate <=> 2-Polyprenylphenol. Reaction R04985. No gene is listed for this step.
(4) 2-Polyprenylphenol <=> 2-Polyprenyl-6-hydroxyphenol. Reaction R08768. No gene is listed for this step.
(5) 2-Polyprenyl-6-hydroxyphenol <=> 2-Polyprenyl-6-methoxyphenol. 2-Polyprenyl-6-hydroxyphenol + S-Adenosyl-L-methionine <=> 2-Polyprenyl-6-methoxyphenol + S-Adenosyl-L-homocysteine (R08769, EC 2.1.1.222). Catalysed by 2-polyprenyl-6-hydroxyphenyl methylase / 3-demethylubiquinone-9 3-methyltransferase: ubiG1 (FIU81_16230), ubiG2 (FIU81_16265).
(6) 2-Polyprenyl-6-methoxyphenol <=> 2-Methoxy-6-all-trans-polyprenyl-1,4-benzoquinol. 2-Polyprenyl-6-methoxyphenol + Oxygen <=> 2-Methoxy-6-all-trans-polyprenyl-1,4-benzoquinol + H2O (R12658, EC 1.14.13.-). Catalysed by 2-octaprenyl-6-methoxyphenol hydroxylase: ubiF (FIU81_02415), ubiH (FIU81_14655).
(7) 2-Methoxy-6-all-trans-polyprenyl-1,4-benzoquinol <=> 5-Methoxy-2-methyl-3-(all-trans-polyprenyl)benzene-1,4-diol. S-Adenosyl-L-methionine + 2-Methoxy-6-all-trans-polyprenyl-1,4-benzoquinol <=> S-Adenosyl-L-homocysteine + 5-Methoxy-2-methyl-3-(all-trans-polyprenyl)benzene-1,4-diol (R09737, EC 2.1.1.201). Catalysed by demethylmenaquinone methyltransferase / 2-methoxy-6-polyprenyl-1,4-benzoquinol methylase: ubiE (FIU81_16615).
(8) 5-Methoxy-2-methyl-3-(all-trans-polyprenyl)benzene-1,4-diol <=> 3-Demethylubiquinol. Reaction R12067. No gene is listed for this step.
(9) 3-Demethylubiquinol <=> Ubiquinol. S-Adenosyl-L-methionine + 3-Demethylubiquinol <=> S-Adenosyl-L-homocysteine + Ubiquinol (R12657, EC 2.1.1.64). Catalysed by 2-polyprenyl-6-hydroxyphenyl methylase / 3-demethylubiquinone-9 3-methyltransferase: ubiG1, ubiG2.

## Threonine biosynthesis, aspartate => homoserine => threonine (module M00018, partly present)
(1) L-Aspartate <=> 4-Phospho-L-aspartate. Reaction R00480 (ask), as in step 1 of module M00527.
(2) 4-Phospho-L-aspartate <=> L-Aspartate 4-semialdehyde. Reaction R02291 (asd2), as in step 2 of module M00527.
(3) L-Aspartate 4-semialdehyde <=> L-Homoserine. L-Homoserine + NAD+ <=> L-Aspartate 4-semialdehyde + NADH + H+ (R01773, EC 1.1.1.3). Catalysed by homoserine dehydrogenase: hom (FIU81_04810). Alternatively: L-Homoserine + NADP+ <=> L-Aspartate 4-semialdehyde + NADPH + H+ (R01775, EC 1.1.1.3). Catalysed by homoserine dehydrogenase: hom.
(4) L-Homoserine <=> O-Phospho-L-homoserine. Reaction R01771. No gene is listed for this step.
(5) O-Phospho-L-homoserine <=> L-Threonine. O-Phospho-L-homoserine + H2O <=> L-Threonine + Orthophosphate (R01466, EC 4.2.3.1). Catalysed by threonine synthase: thrC (FIU81_01925).

## Ornithine-ammonia cycle (module M00978, partly present)
(1) Ammonia <=> L-Glutamine. ATP + L-Glutamate + Ammonia <=> ADP + Orthophosphate + L-Glutamine (R00253, EC 6.3.1.2). Catalysed by glutamine synthetase: glnA (FIU81_06510), puuA (FIU81_11975).
(2) L-Glutamine <=> Carbamoyl phosphate. 2 ATP + L-Glutamine + HCO3- + H2O <=> 2 ADP + Orthophosphate + L-Glutamate + Carbamoyl phosphate (R00575, EC 6.3.5.5). Catalysed by carbamoyl-phosphate synthase large subunit: carB (FIU81_01580), FIU81_16750; carbamoyl-phosphate synthase small subunit: carA (FIU81_02430).
(3) Carbamoyl phosphate <=> L-Citrulline. Carbamoyl phosphate + L-Ornithine <=> Orthophosphate + L-Citrulline (R01398, EC 2.1.3.3). Catalysed by ornithine carbamoyltransferase: argF (FIU81_04350).
(4) L-Citrulline <=> N-(L-Arginino)succinate. ATP + L-Citrulline + L-Aspartate <=> AMP + Diphosphate + N-(L-Arginino)succinate (R01954, EC 6.3.4.5). Catalysed by argininosuccinate synthase: argG (FIU81_15995).
(5) N-(L-Arginino)succinate <=> L-Arginine. N-(L-Arginino)succinate <=> Fumarate + L-Arginine (R01086, EC 4.3.2.1). Catalysed by argininosuccinate lyase: argH1 (FIU81_15090).
(6) L-Arginine <=> CO2 + Ammonia. Reaction R13308. No gene is listed for this step.

## Phenylalanine biosynthesis, chorismate => phenylpyruvate => phenylalanine (module M00024, partly present)
(1) Chorismate <=> Prephenate (R01715, EC 5.4.99.5). Catalysed by chorismate mutase: tyrA (FIU81_03885); chorismate mutase / prephenate dehydratase: pheA (FIU81_02715).
(2) Prephenate <=> Phenylpyruvate. Prephenate <=> Phenylpyruvate + H2O + CO2 (R01373, EC 4.2.1.51). Catalysed by chorismate mutase / prephenate dehydratase: pheA.
(3) Phenylpyruvate <=> L-Phenylalanine. L-Phenylalanine + 2-Oxoglutarate <=> Phenylpyruvate + L-Glutamate (R00694, EC 2.6.1.1, 2.6.1.9). Catalysed by aspartate aminotransferase: FIU81_15925; aspartate aminotransferase: tyrB (FIU81_15345); histidinol-phosphate aminotransferase: hisC1, hisC2.

## Pantothenate biosynthesis, valine/L-aspartate => pantothenate (module M00119, partly present)
(1) L-Valine <=> 3-Methyl-2-oxobutanoic acid. Reaction R01214 (ilvE1, ilvE2, ilvE3), as in step 5 of module M00019.
(2) 3-Methyl-2-oxobutanoic acid <=> 2-Dehydropantoate. 5,10-Methylenetetrahydrofolate + 3-Methyl-2-oxobutanoic acid + H2O <=> Tetrahydrofolate + 2-Dehydropantoate (R01226, EC 2.1.2.11). Catalysed by 3-methyl-2-oxobutanoate hydroxymethyltransferase: panB (FIU81_13030).
(3) 2-Dehydropantoate <=> (R)-Pantoate. Reaction R02472. No gene is listed for this step.
(4) New starting compound: L-Aspartate <=> beta-Alanine. Reaction R00489. No gene is listed for this step.
(5) (R)-Pantoate + beta-Alanine <=> Pantothenate. ATP + (R)-Pantoate + beta-Alanine <=> AMP + Diphosphate + Pantothenate (R02473, EC 6.3.2.1). Catalysed by pantoate--beta-alanine ligase: panC (FIU81_13035).

## Further reactions
  3-Oxo-OPC8-CoA <=> OPC6-CoA. OPC6-CoA + Acetyl-CoA <=> CoA + 3-Oxo-OPC8-CoA (R07891, EC 2.3.1.16). Catalysed by acetyl-CoA acyltransferase: fadA2 (FIU81_04930), fadA3 (FIU81_08815).
  3-Oxo-OPC6-CoA <=> OPC4-CoA. OPC4-CoA + Acetyl-CoA <=> CoA + 3-Oxo-OPC6-CoA (R07895, EC 2.3.1.16). Catalysed by acetyl-CoA acyltransferase: fadA2, fadA3.
  3-Oxo-OPC4-CoA <=> (+)-7-Isojasmonic acid CoA. (+)-7-Isojasmonic acid CoA + Acetyl-CoA <=> CoA + 3-Oxo-OPC4-CoA (R07899, EC 2.3.1.16). Catalysed by acetyl-CoA acyltransferase: fadA2, fadA3.
  Acetyl-CoA <=> Acetoacetyl-CoA. 2 Acetyl-CoA <=> CoA + Acetoacetyl-CoA (R00238, EC 2.3.1.16, 2.3.1.9). Catalysed by acetyl-CoA C-acetyltransferase: fadA1 (FIU81_01395), thlA (FIU81_04275), fadA2, fadA3, phbA (FIU81_14085), bktB (FIU81_15145).
  (5S,6S)-6-Amino-5-hydroxycyclohexa-1,3-diene-1-carboxylate <=> (1R,6S)-6-Amino-5-oxocyclohex-2-ene-1-carboxylate (R09707, EC 5.3.3.17). Catalysed by trans-2,3-dihydro-3-hydroxyanthranilate isomerase: phzF (FIU81_07025).
  2-Phosphoglycolate <=> Glycolate. 2-Phosphoglycolate + H2O <=> Glycolate + Orthophosphate (R01334, EC 3.1.3.18). Catalysed by phosphoglycolate phosphatase: gph (FIU81_06535), cbbZC (FIU81_07950).
  Glycolate + Oxygen <=> Glyoxylate + Hydrogen peroxide (R00475, EC 1.1.3.15). Catalysed by glycolate dehydrogenase FAD-linked subunit: FIU81_02295; glycolate dehydrogenase FAD-binding subunit: FIU81_02300; glycolate dehydrogenase iron-sulfur subunit: lutA (FIU81_02305).
  Glyoxylate + L-Glutamate <=> 2-Oxoglutarate + Glycine. Glycine + 2-Oxoglutarate <=> Glyoxylate + L-Glutamate (R00372, EC 2.6.1.44). Catalysed by alanine-glyoxylate transaminase / serine-glyoxylate transaminase / serine-pyruvate transaminase: FIU81_10195.
  Glycine <=> L-Serine. 5,10-Methylenetetrahydrofolate + Glycine + H2O <=> Tetrahydrofolate + L-Serine (R00945, EC 2.1.2.1). Catalysed by glycine hydroxymethyltransferase: glyA1 (FIU81_03765).
  L-Serine + Glyoxylate <=> Hydroxypyruvate + Glycine (R00588, EC 2.6.1.45). Catalysed by alanine-glyoxylate transaminase / serine-glyoxylate transaminase / serine-pyruvate transaminase: FIU81_10195.
  Hydroxypyruvate <=> D-Glycerate. D-Glycerate + NAD+ <=> Hydroxypyruvate + NADH + H+ (R01388, EC 1.1.1.26, 1.1.1.81). Catalysed by glyoxylate reductase: FIU81_13020; glyoxylate/hydroxypyruvate reductase: ghrA (FIU81_08415).
  Hydroxypyruvate <=> D-Glycerate. D-Glycerate + NADP+ <=> Hydroxypyruvate + NADPH + H+ (R01392, EC 1.1.1.79, 1.1.1.81). Catalysed by glyoxylate/hydroxypyruvate reductase: ghrA.
  Glycine <=> Ammonia. Glycine + Tetrahydrofolate + NAD+ <=> 5,10-Methylenetetrahydrofolate + Ammonia + CO2 + NADH + H+ (R01221, EC 1.4.1.27). Catalysed by glycine cleavage system P protein (glycine dehydrogenase): gcvP (FIU81_12495); dihydrolipoyl dehydrogenase: lpd3 (FIU81_04025), lpdA (FIU81_09700); glycine cleavage system T protein (aminomethyltransferase): gcvT2 (FIU81_12505); glycine cleavage system H protein: gcvH (FIU81_12500).
  Demethylmenaquinol <=> Menaquinol. Demethylmenaquinol + S-Adenosyl-L-methionine <=> Menaquinol + S-Adenosyl-L-homocysteine (R09736, EC 2.1.1.163). Catalysed by demethylmenaquinone methyltransferase / 2-methoxy-6-polyprenyl-1,4-benzoquinol methylase: ubiE.
  D-Fructose 6-phosphate <=> D-Mannose 6-phosphate. D-Mannose 6-phosphate <=> D-Fructose 6-phosphate (R00772, EC 5.3.1.8). Catalysed by mannose-1-phosphate guanylyltransferase / mannose-6-phosphate isomerase: algA (FIU81_03390).
  D-Mannose 6-phosphate <=> D-Mannose 1-phosphate (R01818, EC 5.4.2.8). Catalysed by phosphomannomutase: glmM2 (FIU81_03385).
  D-Mannose 1-phosphate <=> GDP-mannose. GTP + D-Mannose 1-phosphate <=> Diphosphate + GDP-mannose (R00885, EC 2.7.7.13). Catalysed by mannose-1-phosphate guanylyltransferase / mannose-6-phosphate isomerase: algA.
  L-Galactose <=> L-Galactono-1,4-lactone. L-Galactose + NAD+ <=> L-Galactono-1,4-lactone + NADH + H+ (R07675, EC 1.1.1.122). Catalysed by D-threo-aldose 1-dehydrogenase: pld1 (FIU81_02325).
  Glycine <=> 5-Aminolevulinate. Succinyl-CoA + Glycine <=> 5-Aminolevulinate + CoA + CO2 (R00830, EC 2.3.1.37). Catalysed by 5-aminolevulinate synthase: hemA1 (FIU81_09745), hemA2 (FIU81_10255), hemA3 (FIU81_16425).
  Anthraniloyl-CoA <=> 2-Methylquinolin-4-ol. Anthraniloyl-CoA + 2 Malonyl-CoA <=> 2-Methylquinolin-4-ol + 3 CO2 + 3 CoA (R12049, EC 2.3.1.-). Catalysed by acyl carrier protein: acpP1 (FIU81_06155), acpP2 (FIU81_07740).
  Indoleglycerol phosphate <=> Indole. Indoleglycerol phosphate <=> Indole + D-Glyceraldehyde 3-phosphate (R02340, EC 4.2.1.20). Catalysed by tryptophan synthase alpha chain: trpA; tryptophan synthase beta chain: trpB.
  L-Methionine <=> S-Adenosyl-L-methionine. Orthophosphate + Diphosphate + S-Adenosyl-L-methionine <=> ATP + L-Methionine + H2O (R00177, EC 2.5.1.6). Catalysed by S-adenosylmethionine synthetase: metK (FIU81_12345).
  gamma-Carotene <=> 1'-Hydroxy-gamma-carotene. gamma-Carotene + H2O <=> 1'-Hydroxy-gamma-carotene (R07516, EC 4.2.1.131). Catalysed by carotenoid 1,2-hydratase: crtC.
  1'-Hydroxy-1',2'-dihydro-beta,psi-caroten-4'-one <=> Thiothece-474. 1'-Hydroxy-1',2'-dihydro-beta,psi-caroten-4'-one + S-Adenosyl-L-methionine <=> Thiothece-474 + S-Adenosyl-L-homocysteine (R12753, EC 2.1.1.210). Catalysed by demethylspheroidene O-methyltransferase: crtF.
  L-Arogenate <=> L-Tyrosine. L-Arogenate + NAD+ <=> L-Tyrosine + CO2 + NADH + H+ (R00732, EC 1.3.1.43). Catalysed by cyclohexadieny/prephenate dehydrogenase: FIU81_02710.
  L-Arogenate <=> L-Phenylalanine. L-Arogenate <=> L-Phenylalanine + H2O + CO2 (R00691, EC 4.2.1.51). Catalysed by chorismate mutase / prephenate dehydratase: pheA.
  L-Glutamate + L-Cysteine => gamma-L-Glutamyl-L-cysteine. ATP + L-Glutamate + L-Cysteine <=> ADP + Orthophosphate + gamma-L-Glutamyl-L-cysteine (R00894, EC 6.3.2.2). Catalysed by glutamate---cysteine ligase: gshA (FIU81_00485).
  trans,trans-Farnesyl diphosphate <=> di-trans,poly-cis-Undecaprenyl diphosphate. trans,trans-Farnesyl diphosphate + 8 Isopentenyl diphosphate <=> di-trans,poly-cis-Undecaprenyl diphosphate + 8 Diphosphate (R06447, EC 2.5.1.31). Catalysed by undecaprenyl diphosphate synthase: ispU (FIU81_09425).
  trans,trans-Farnesyl diphosphate <=> all-trans-Octaprenyl diphosphate. trans,trans-Farnesyl diphosphate + 5 Isopentenyl diphosphate <=> all-trans-Octaprenyl diphosphate + 5 Diphosphate (R09248, EC 2.5.1.90). Catalysed by octaprenyl-diphosphate synthase: ispB (FIU81_14055).
  Acyl-carrier protein + Malonyl-CoA <=> Malonyl-[acyl-carrier protein]. Malonyl-CoA + Acyl-carrier protein <=> CoA + Malonyl-[acyl-carrier protein] (R01626, EC 2.3.1.39). Catalysed by [acyl-carrier-protein] S-malonyltransferase: fabD (FIU81_06145).
  Acetyl-CoA <=> Malonyl-CoA. ATP + Acetyl-CoA + HCO3- <=> ADP + Orthophosphate + Malonyl-CoA (R00742, EC 6.4.1.2). Catalysed by acetyl-CoA carboxylase, biotin carboxylase subunit: accC (FIU81_11115); acetyl-CoA carboxylase carboxyl transferase subunit alpha: accA3 (FIU81_14315); acetyl-CoA carboxylase carboxyl transferase subunit beta: accD1 (FIU81_00120); acetyl-CoA carboxylase biotin carboxyl carrier protein: accB (FIU81_11110).
  Acetaldehyde <=> Acetate. Acetaldehyde + NAD+ + H2O <=> Acetate + NADH + H+ (R00710, EC 1.2.1.3). Catalysed by aldehyde dehydrogenase (NAD+): aldA (FIU81_05120).
  Acetate <=> Acetyl-CoA. ATP + Acetate + CoA <=> AMP + Diphosphate + Acetyl-CoA (R00235, EC 6.2.1.1). Catalysed by acetyl-CoA synthetase: acsA1 (FIU81_05280), acsA2 (FIU81_06565).
  Propanoyl-CoA + Acetyl-CoA <=> 2-Methylacetoacetyl-CoA. Propanoyl-CoA + Acetyl-CoA <=> CoA + 2-Methylacetoacetyl-CoA (R00927, EC 2.3.1.16). Catalysed by acetyl-CoA acyltransferase: fadA2, fadA3.
  cis-beta-D-Glucosyl-2-hydroxycinnamate <=> cis-2-Hydroxycinnamate. cis-beta-D-Glucosyl-2-hydroxycinnamate + H2O <=> cis-2-Hydroxycinnamate + D-Glucose (R04998, EC 3.2.1.21). Catalysed by beta-glucosidase: bglA (FIU81_10925).
  Malonyl-CoA <=> Dodecanoyl-[acyl-carrier protein]. Malonyl-CoA + Acetyl-CoA <=> Dodecanoyl-[acyl-carrier protein] (R11671). Catalysed by 3-oxoacyl-[acyl-carrier protein] reductase: fabG3 (FIU81_06150), ywfH (FIU81_06780), fabG4 (FIU81_08490), fabG5 (FIU81_08790); enoyl-[acyl-carrier protein] reductase I: fabI1 (FIU81_06945), fabI2 (FIU81_12415); [acyl-carrier-protein] S-malonyltransferase: fabD.
  L-Aspartate <=> Oxaloacetate. L-Aspartate + 2-Oxoglutarate <=> Oxaloacetate + L-Glutamate (R00355, EC 2.6.1.1). Catalysed by aspartate aminotransferase: FIU81_15925; aspartate aminotransferase: tyrB.
  Oxaloacetate <=> Phosphoenolpyruvate. ATP + Oxaloacetate <=> ADP + Phosphoenolpyruvate + CO2 (R00341, EC 4.1.1.49). Catalysed by phosphoenolpyruvate carboxykinase (ATP): pckA (FIU81_12995).
  Pyruvate <=> Phosphoenolpyruvate. ATP + Pyruvate <=> ADP + Phosphoenolpyruvate (R00200, EC 2.7.1.40). Catalysed by pyruvate kinase: ttuE (FIU81_14120).
  Pyruvate <=> Acetyl-CoA. Pyruvate + CoA + NAD+ <=> Acetyl-CoA + CO2 + NADH + H+ (R00209, EC 1.2.1.104). Catalysed by pyruvate dehydrogenase E1 component: aceE (FIU81_09710); dihydrolipoyl dehydrogenase: lpd3, lpdA; pyruvate dehydrogenase E2 component (dihydrolipoyllysine-residue acetyltransferase): aceF (FIU81_09705).
  Sinapyl alcohol <=> Syringyl lignin (R03919, EC 1.11.1.21). Catalysed by catalase-peroxidase: katG (FIU81_12515).
  L-Tyrosine <=> 3-(4-Hydroxyphenyl)pyruvate. L-Tyrosine + 2-Oxoglutarate <=> 3-(4-Hydroxyphenyl)pyruvate + L-Glutamate (R00734, EC 2.6.1.1, 2.6.1.9). Catalysed by aspartate aminotransferase: FIU81_15925; aspartate aminotransferase: tyrB; histidinol-phosphate aminotransferase: hisC1, hisC2.
  Coniferyl alcohol <=> Guaiacyl lignin (R02596, EC 1.11.1.21). Catalysed by catalase-peroxidase: katG.
  4-Coumaryl alcohol <=> p-Hydroxyphenyl lignin (R04007, EC 1.11.1.21). Catalysed by catalase-peroxidase: katG.
  Geranylgeranyl diphosphate <=> Phytyl diphosphate. Geranylgeranyl diphosphate + 3 H+ + 3 NADPH <=> Phytyl diphosphate + 3 NADP+ (R02063, EC 1.3.1.83). Catalysed by geranylgeranyl diphosphate/geranylgeranyl-bacteriochlorophyllide a reductase: FIU81_13800.
  all-trans-Neurosporene <=> Chloroxanthin. all-trans-Neurosporene + H2O <=> Chloroxanthin (R07532, EC 4.2.1.131). Catalysed by carotenoid 1,2-hydratase: crtC.
  Chloroxanthin <=> 3,4-Dihydrospheroidene. Chloroxanthin + S-Adenosyl-L-methionine <=> 3,4-Dihydrospheroidene + S-Adenosyl-L-homocysteine (R07533, EC 2.1.1.210). Catalysed by demethylspheroidene O-methyltransferase: crtF.
  Chloroxanthin <=> Demethylspheroidene (R07534, EC 1.3.99.27). Catalysed by 1-hydroxycarotenoid 3,4-desaturase: crtD.
  Demethylspheroidene <=> Spheroidene. Demethylspheroidene + S-Adenosyl-L-methionine <=> Spheroidene + S-Adenosyl-L-homocysteine (R07535, EC 2.1.1.210). Catalysed by demethylspheroidene O-methyltransferase: crtF.
  Spheroidene <=> Hydroxyspheroidene. Spheroidene + H2O <=> Hydroxyspheroidene (R07536, EC 4.2.1.131). Catalysed by carotenoid 1,2-hydratase: crtC.
  Hydroxyspheroidene <=> Hydroxyspheroidenone. Hydroxyspheroidene + 2 Oxygen + 4 Reduced ferredoxin + 4 H+ <=> Hydroxyspheroidenone + 3 H2O + 4 Oxidized ferredoxin (R07538, EC 1.14.15.9). Catalysed by spheroidene monooxygenase: crtA (FIU81_16185).
  Spheroidene <=> Spheroidenone. Spheroidene + 2 Oxygen + 4 Reduced ferredoxin + 4 H+ <=> Spheroidenone + 3 H2O + 4 Oxidized ferredoxin (R07537, EC 1.14.15.9). Catalysed by spheroidene monooxygenase: crtA.
  Spheroidenone <=> Hydroxyspheroidenone. Spheroidenone + H2O <=> Hydroxyspheroidenone (R07539, EC 4.2.1.131). Catalysed by carotenoid 1,2-hydratase: crtC.
  Dimethylallyl diphosphate <=> tRNA containing 6-isopentenyladenosine. Dimethylallyl diphosphate + tRNA adenine <=> Diphosphate + tRNA containing 6-isopentenyladenosine (R01122, EC 2.5.1.75). Catalysed by tRNA dimethylallyltransferase: miaA (FIU81_09445).
  Dimethylallyl diphosphate <=> 1-Hydroxy-2-methyl-2-butenyl 4-diphosphate. Dimethylallyl diphosphate + 2 Oxidized ferredoxin + H2O <=> 1-Hydroxy-2-methyl-2-butenyl 4-diphosphate + 2 Reduced ferredoxin + 2 H+ (R08210, EC 1.17.7.4). Catalysed by 4-hydroxy-3-methylbut-2-en-1-yl diphosphate reductase: ispH.
  Menaquinone <=> Menaquinol. Menaquinone + H+ + NADH <=> Menaquinol + NAD+ (R02964, EC 1.6.5.2). Catalysed by NAD(P)H dehydrogenase (quinone): FIU81_07655.
  Isochorismate <=> Salicylate. Isochorismate <=> Salicylate + Pyruvate (R06602, EC 4.2.99.21). Catalysed by isochorismate pyruvate lyase: pchB (FIU81_09580).
  Phylloquinol <=> Phylloquinone. Phylloquinone + NADH + H+ <=> Phylloquinol + NAD+ (R03816, EC 1.6.5.2). Catalysed by NAD(P)H dehydrogenase (quinone): FIU81_07655.
  2-Oxoglutarate <=> Succinyl-CoA. 2-Oxoglutarate + CoA + NAD+ <=> Succinyl-CoA + CO2 + NADH + H+ (R08549, EC 1.2.1.105). Catalysed by 2-oxoglutarate dehydrogenase E1 component: sucA (FIU81_04055); dihydrolipoyl dehydrogenase: lpd3, lpdA; 2-oxoglutarate dehydrogenase E2 component (dihydrolipoamide succinyltransferase): sucB (FIU81_04050).
  L-Glutamate <=> 2-Oxoglutarate. 2 L-Glutamate + NADP+ <=> L-Glutamine + 2-Oxoglutarate + NADPH + H+ (R00114, EC 1.4.1.13). Catalysed by glutamate synthase (NADPH) large chain: gltB (FIU81_15410); glutamate synthase (NADPH) small chain: gltD (FIU81_15415).
  L-Glutamate <=> L-Glutamyl 5-phosphate. ATP + L-Glutamate <=> ADP + L-Glutamyl 5-phosphate (R00239, EC 2.7.2.11). Catalysed by glutamate 5-kinase: proB (FIU81_07395).
  L-Glutamate <=> N-Acetyl-L-glutamate. Acetyl-CoA + L-Glutamate <=> CoA + N-Acetyl-L-glutamate (R00259, EC 2.3.1.1). Catalysed by glutamate N-acetyltransferase / amino-acid N-acetyltransferase: argJ (FIU81_00165).
  N-Acetyl-L-glutamate <=> N-Acetyl-L-glutamate 5-phosphate. ATP + N-Acetyl-L-glutamate <=> ADP + N-Acetyl-L-glutamate 5-phosphate (R02649, EC 2.7.2.8). Catalysed by acetylglutamate kinase: argB (FIU81_03175).
  Uroporphyrinogen I <=> Coproporphyrinogen I. Uroporphyrinogen I <=> Coproporphyrinogen I + 4 CO2 (R04972, EC 4.1.1.37). Catalysed by uroporphyrinogen decarboxylase: hemE.
  Protoporphyrin <=> Magnesium protoporphyrin. ATP + Protoporphyrin + Magnesium cation + H2O <=> ADP + Orthophosphate + Magnesium protoporphyrin + 2 H+ (R03877, EC 6.6.1.1). Catalysed by magnesium chelatase subunit H: cobN2 (FIU81_16375); magnesium chelatase subunit D: bchD (FIU81_16195); magnesium chelatase subunit I: bchI (FIU81_16190).
  Magnesium protoporphyrin <=> Magnesium protoporphyrin monomethyl ester. S-Adenosyl-L-methionine + Magnesium protoporphyrin <=> S-Adenosyl-L-homocysteine + Magnesium protoporphyrin monomethyl ester (R04237, EC 2.1.1.11). Catalysed by magnesium-protoporphyrin O-methyltransferase: bchM (FIU81_16385).
  Magnesium protoporphyrin monomethyl ester <=> 13(1)-Hydroxy-magnesium-protoporphyrin IX 13-monomethyl ester. Magnesium protoporphyrin monomethyl ester + NADPH + H+ + Oxygen <=> 13(1)-Hydroxy-magnesium-protoporphyrin IX 13-monomethyl ester + NADP+ + H2O (R06265, EC 1.14.13.81). Catalysed by magnesium-protoporphyrin IX monomethyl ester (oxidative) cyclase: FIU81_16415.
  13(1)-Hydroxy-magnesium-protoporphyrin IX 13-monomethyl ester <=> 13(1)-Oxo-magnesium-protoporphyrin IX 13-monomethyl ester. 13(1)-Hydroxy-magnesium-protoporphyrin IX 13-monomethyl ester + NADPH + H+ + Oxygen <=> 13(1)-Oxo-magnesium-protoporphyrin IX 13-monomethyl ester + NADP+ + 2 H2O (R06266, EC 1.14.13.81). Catalysed by magnesium-protoporphyrin IX monomethyl ester (oxidative) cyclase: FIU81_16415.
  13(1)-Oxo-magnesium-protoporphyrin IX 13-monomethyl ester <=> Divinylprotochlorophyllide. 13(1)-Oxo-magnesium-protoporphyrin IX 13-monomethyl ester + NADPH + H+ + Oxygen <=> Divinylprotochlorophyllide + NADP+ + 2 H2O (R06267, EC 1.14.13.81). Catalysed by magnesium-protoporphyrin IX monomethyl ester (oxidative) cyclase: FIU81_16415.
  Heme <=> Heme O. Heme + H2O + trans,trans-Farnesyl diphosphate <=> Heme O + Diphosphate (R07411, EC 2.5.1.141). Catalysed by heme o synthase: ctaB (FIU81_01900).
  Heme O <=> Heme A. Heme O + H2O + 2 Acceptor <=> Heme A + 2 Reduced acceptor (R07412, EC 1.17.99.9). Catalysed by heme a synthase: ctaA (FIU81_07360).
  3-Phospho-D-glycerate <=> 3-Phospho-D-glyceroyl phosphate. ATP + 3-Phospho-D-glycerate <=> ADP + 3-Phospho-D-glyceroyl phosphate (R01512, EC 2.7.2.3). Catalysed by phosphoglycerate kinase: pgk (FIU81_06275).
  3-Phospho-D-glycerate <=> 3-Phosphonooxypyruvate. 3-Phospho-D-glycerate + NAD+ <=> 3-Phosphonooxypyruvate + NADH + H+ (R01513, EC 1.1.1.95). Catalysed by D-3-phosphoglycerate dehydrogenase / 2-oxoglutarate reductase: serA (FIU81_01275).
  L-Serine <=> Pyruvate. L-Serine <=> Pyruvate + Ammonia (R00220, EC 4.3.1.17, 4.3.1.19). Catalysed by L-serine dehydratase: sdaA (FIU81_02020); threonine dehydratase: tdcB (FIU81_12445), ilvA (FIU81_16005).
  L-Serine <=> O-Phospho-L-serine. O-Phospho-L-serine + H2O <=> L-Serine + Orthophosphate (R00582, EC 3.1.3.3). Catalysed by phosphoserine phosphatase: serB (FIU81_01190).
  O-Phospho-L-serine <=> 3-Phosphonooxypyruvate. O-Phospho-L-serine + 2-Oxoglutarate <=> 3-Phosphonooxypyruvate + L-Glutamate (R04173, EC 2.6.1.52). Catalysed by phosphoserine aminotransferase: serC (FIU81_01270).
  L-Cystathionine <=> L-Homocysteine. L-Cystathionine + H2O <=> L-Homocysteine + Ammonia + Pyruvate (R01286, EC 4.4.1.13). Catalysed by cysteine-S-conjugate beta-lyase: patB (FIU81_02640).
  L-Homocysteine <=> L-Methionine. 5-Methyltetrahydrofolate + L-Homocysteine <=> Tetrahydrofolate + L-Methionine (R00946, EC 2.1.1.13). Catalysed by 5-methyltetrahydrofolate--homocysteine methyltransferase: acsE (FIU81_09255), yitJ (FIU81_09575).
  2-(2'-Methylthio)ethylmalic acid <=> 3-(2'-Methylthio)ethylmalic acid (R08620, EC 4.2.1.170). Catalysed by 3-isopropylmalate/(R)-2-methylmalate dehydratase large subunit: leuC.
  2-Oxo-5-methylthiopentanoic acid <=> Homomethionine. 2-Oxo-5-methylthiopentanoic acid + L-Amino acid <=> Homomethionine + 2-Oxo acid (R08622, EC 2.6.1.-). Catalysed by branched-chain amino acid aminotransferase: ilvE1, ilvE2, ilvE3.
  D-Glycerate <=> 2-Phospho-D-glycerate. D-Glycerate + ATP <=> 2-Phospho-D-glycerate + ADP (R08572, EC 2.7.1.165). Catalysed by glycerate 2-kinase: ttuD (FIU81_05595).
  2-Phospho-D-glycerate <=> Phosphoenolpyruvate. 2-Phospho-D-glycerate <=> Phosphoenolpyruvate + H2O (R00658, EC 4.2.1.11). Catalysed by enolase 1/2/3: eno (FIU81_07015).
  2-Phospho-D-glycerate <=> 3-Phospho-D-glycerate (R01518, EC 5.4.2.12). Catalysed by 2,3-bisphosphoglycerate-independent phosphoglycerate mutase: gpmI (FIU81_16070).
  Ammonia <=> L-Glutamine. L-Glutamine + H2O <=> L-Glutamate + Ammonia (R00256, EC 3.5.1.2, 6.3.5.5). Catalysed by glutaminase: glsA (FIU81_12395); carbamoyl-phosphate synthase large subunit: carB, FIU81_16750; carbamoyl-phosphate synthase small subunit: carA; phosphoribosylformylglycinamidine synthase subunit PurQ / glutaminase: purQ (FIU81_09550).
  L-Proline <=> (S)-1-Pyrroline-5-carboxylate. L-Proline + NAD+ <=> (S)-1-Pyrroline-5-carboxylate + NADH + H+ (R01248, EC 1.5.1.2). Catalysed by pyrroline-5-carboxylate reductase: proC (FIU81_01565).
  L-Proline <=> (S)-1-Pyrroline-5-carboxylate. L-Proline + NADP+ <=> (S)-1-Pyrroline-5-carboxylate + NADPH + H+ (R01251, EC 1.5.1.2). Catalysed by pyrroline-5-carboxylate reductase: proC.
  L-Proline <=> (S)-1-Pyrroline-5-carboxylate. L-Proline + Quinone <=> (S)-1-Pyrroline-5-carboxylate + Hydroquinone (R01253, EC 1.5.5.2). Catalysed by RHH-type transcriptional regulator, proline utilization regulon repressor / proline dehydrogenase / delta 1-pyrroline-5-carboxylate dehydrogenase: putA (FIU81_10125).
  ATP + Glycerol <=> ADP + sn-Glycerol 3-phosphate (R00847, EC 2.7.1.30). Catalysed by glycerol kinase: glpK (FIU81_11160).
  Links D-Glyceraldehyde and D-Glycerate. D-Glyceraldehyde + NAD+ + H2O <=> D-Glycerate + NADH + H+ (R01752, EC 1.2.1.3). Catalysed by aldehyde dehydrogenase (NAD+): aldA.
  Phosphatidate <=> CDP-diacylglycerol. CTP + Phosphatidate <=> Diphosphate + CDP-diacylglycerol (R01799, EC 2.7.7.41). Catalysed by phosphatidate cytidylyltransferase: cdsA (FIU81_09420).
  CDP-diacylglycerol <=> Phosphatidylcholine. CDP-diacylglycerol + Choline <=> CMP + Phosphatidylcholine (R05794, EC 2.7.8.24). Catalysed by phosphatidylcholine synthase: pcs (FIU81_13645).
  Phosphatidate <=> 1-Acyl-sn-glycerol 3-phosphate. Phosphatidate + CoA <=> 1-Acyl-sn-glycerol 3-phosphate + Acyl-CoA (R02241, EC 2.3.1.51). Catalysed by 1-acyl-sn-glycerol-3-phosphate acyltransferase: FIU81_14170.
  ADP <=> ATP. ATP + NDP <=> ADP + Nucleoside triphosphate (R00331, EC 2.7.4.6). Catalysed by nucleoside-diphosphate kinase: ndk (FIU81_10610).
  L-Glutamate 5-semialdehyde <=> L-Glutamyl 5-phosphate. L-Glutamate 5-semialdehyde + Orthophosphate + NADP+ <=> L-Glutamyl 5-phosphate + NADPH + H+ (R03313, EC 1.2.1.41). Catalysed by glutamate-5-semialdehyde dehydrogenase: proA2 (FIU81_07390).
  N-Acetyl-L-glutamate 5-semialdehyde <=> N-Acetyl-L-glutamate 5-phosphate. N-Acetyl-L-glutamate 5-semialdehyde + Orthophosphate + NADP+ <=> N-Acetyl-L-glutamate 5-phosphate + NADPH + H+ (R03443, EC 1.2.1.38). Catalysed by N-acetyl-gamma-glutamyl-phosphate reductase: argC (FIU81_05985).
  L-Ornithine <=> Putrescine. L-Ornithine <=> Putrescine + CO2 (R00670, EC 4.1.1.17). Catalysed by ornithine decarboxylase: ldc (FIU81_07875).
  S-Adenosylmethioninamine + Putrescine <=> Spermidine. S-Adenosylmethioninamine + Putrescine <=> 5'-Methylthioadenosine + Spermidine (R01920, EC 2.5.1.16). Catalysed by spermidine synthase: speE2 (FIU81_07920).
  L-Ornithine <=> L-Proline. L-Ornithine <=> L-Proline + Ammonia (R00671, EC 4.3.1.12). Catalysed by ornithine cyclodeaminase: rapL2 (FIU81_06900).
  sn-Glycerol 3-phosphate <=> Glycerone phosphate. sn-Glycerol 3-phosphate + NAD+ <=> Glycerone phosphate + NADH + H+ (R00842, EC 1.1.1.94). Catalysed by glycerol-3-phosphate dehydrogenase (NAD(P)+): gpsA (FIU81_12115).
  sn-Glycerol 3-phosphate <=> Glycerone phosphate. sn-Glycerol 3-phosphate + NADP+ <=> Glycerone phosphate + NADPH + H+ (R00844, EC 1.1.1.94). Catalysed by glycerol-3-phosphate dehydrogenase (NAD(P)+): gpsA.
  sn-Glycerol 3-phosphate <=> Glycerone phosphate. sn-Glycerol 3-phosphate + FAD <=> Glycerone phosphate + FADH2 (R00848, EC 1.1.5.3). Catalysed by glycerol-3-phosphate dehydrogenase: glpD (FIU81_11165).
